A KEGG organism pathway
Organism: Escherichia coli O44:H18 042 (EAEC) (Prokaryotes > Bacteria > Enterobacteria > Escherichia)
The steps and any description are KEGG's general ones. This genome's genes are matched to them by orthology.

Genes:
* secY (EC042_3575): preprotein translocase subunit SecY [K03076]
* secE (EC042_4348): preprotein translocase SecE subunit [K03073]
* secG (EC042_3466): protein-export membrane protein [K03075]
* secD (EC042_0441): protein-export protein [K03072]
* secF (EC042_0442): protein-export protein [K03074]
* EC042_0440: putative preprotein translocase subunit [K03210]
* oxaA (EC042_4062): inner membrane protein [K03217]
* secA (EC042_0099): preprotein translocase SecA subunit [K03070; EC 7.4.2.8]
* secB (EC042_3919): protein-export protein SecB [K03071]
* secM (EC042_0098): secretion monitor precursor [K13301]
* ffh (EC042_2810): signal recognition particle protein [K03106; EC 3.6.5.4]
* ftsY (EC042_3725): cell division protein [K03110]
* arsA (EC042_3786): arsenical pump-driving ATPase [K01551; EC 7.3.2.7, 7.3.-.-]
* tatA (EC042_4216): Sec-independent protein translocase protein [K03116]
* tatB (EC042_4217): Sec-independent protein translocase protein [K03117]
* tatC (EC042_4218): Sec-independent protein translocase protein [K03118]
* tatE (EC042_0662): Sec-independent protein translocase protein [K03425]
* lepB (EC042_2772): signal peptidase I [K03100; EC 3.4.21.89]
* lspA (EC042_0029): lipoprotein signal peptidase [K03101; EC 3.4.23.36]

The pathway described above: Protein export - Escherichia coli O44:H18 042 (EAEC)
KEGG pathway elo03060
Class: Genetic Information Processing > Folding, sorting and degradation
